Exchange and demand reactions in an organism or community that the file does not name
Subsystem of Bacteria_sp_5 (MetabioinfomicsLab/Sanguineti_2025_code), a genome-scale metabolic model of an organism or community that the file does not name. It holds 121 reactions.

Boundary reactions, extracellular space, both ways: D-Glucose; Mn2+; Zn2+; L-Leucine; L-Valine; L-Threonine; Ni2+; L-Isoleucine; fe3; H+; L-Methionine; Riboflavin; Fe2+; D-Fructose; K+; Na+; Sulfate; Cl-; Cu2+; Mg; Thiamin; L-Cysteine; L-Serine; H2O; NH3; H2S; Phosphate; Co2+; Ca2+; L-Tryptophan; L-Histidine; L-Arginine; L-Asparagine; L-Glutamine; Glycine; Chorismate; L-Proline; L-Tyrosine; PAN.
Boundary reactions, extracellular space, leaves the system: D-Ribose; Galactose; Xylose; Taurine; L-Arabinose; D-Allose; Cytidine; Guanosine; Inosine; Adenosine; Pyruvate; Acetate; Cd2+; CELB; Thyminose; Formate; L-Inositol; PPi; L-Rhamnose; Xanthosine; L-Fucose; L-Alanine; Deoxyguanosine; Succinate; D-Arabinose; Benzoate; D-Mannitol; NADP; NAD; D-Mannose; Deoxycholate; starch (n=27, 3xalpha1-6, 23xalpha1-4)-e0; Maltooctaose-e0; Maltotridecaose-e0; Amylotriose; starch (n=19, 3xalpha1-6, 15xalpha1-4)-e0; Maltohexaose-e0; Maltoundecaose-e0; CO2; O2; 5-Methylthio-D-ribose; Propionate; Urea; (R)-1,2-Propanediol; 1,2-Propanediol; Acetaldehyde; HCN; DMSO; Methyl sulfide; Ethanol; Formaldehyde; D-Glyceraldehyde; H2O2; H2; indol; Molybdate; Nitrous oxide; NO; Propanal; (CH3)3NO; MTTL; Methane; CO; Methanol; N2; hn; n-Butanol; Acetone; 1,3-Propanediol; Citrate; L-Aspartate; L-Glutamate; GLCN; Glycerol; Neu5Ac; 2-Oxoglutarate; Glycerol-3-phosphate; D-Glucarate; mql7; methymenaquinol 7.
Boundary reactions, cytosol, leaves the system: p-Cresol; Biomass.